Alanine and Aspartate Metabolism in an organism or community that the file does not name
Subsystem of GCF_020709385.1 (pascalaldo/bigg_models_data), a genome-scale metabolic model of an organism or community that the file does not name. It holds 9 reactions and 16 genes.
The model file names no subsystems; reactions are grouped by the subsystem or pathway that their identifiers have in BiGG, VMH, KEGG or MetaCyc, so a group may be only a fragment of its pathway.

- L-Alanine ⇌ D-Alanine in the cytosol. Alanine racemase (EC 5.1.1.1), encoded by CLOINNGCF_020709385_03275 or CLOINNGCF_020709385_09255 or CLOINNGCF_020709385_10395 or CLOINNGCF_020709385_17140. Rhea 20249, 20250; KEGG R00401; MetaNetX MNXR95693.
- 2-Oxoglutarate + L-Alanine ⇌ L-Glutamate + Pyruvate in the cytosol. L-alanine transaminase (EC 2.6.1.2), encoded by CLOINNGCF_020709385_00890 or CLOINNGCF_020709385_02200. Rhea 19453, 19454; KEGG R00258; MetaNetX MNXR95698.
- 2-Oxoglutarate + L-Aspartate ⇌ L-Glutamate + Oxaloacetate in the cytosol. Aspartate transaminase (EC 2.6.1.1), encoded by CLOINNGCF_020709385_03120 or CLOINNGCF_020709385_12060. Rhea 21824, 21825; KEGG R00355; MetaNetX MNXR96079.
- L-Alanine + Oxaloacetate ⇌ L-Aspartate + Pyruvate in the cytosol. E L-alanine-alpha-keto acid aminotransferase (EC 2.6.1.12), encoded by CLOINNGCF_020709385_06310. KEGG R00400; MetaNetX MNXR96100.
- L-Aspartate + ATP + L-Glutamine + H2O → AMP + L-Asparagine + L-Glutamate + H+ + Diphosphate in the cytosol. Asparagine synthase (glutamine-hydrolysing) (EC 6.3.5.4), encoded by CLOINNGCF_020709385_11680 or CLOINNGCF_020709385_14110 or CLOINNGCF_020709385_18245. Rhea 12228, 12229; KEGG R00578; MetaNetX MNXR96059.
- L-Asparagine + H2O → L-Aspartate + Ammonium in the cytosol. L-asparaginase (EC 3.5.1.1, 3.5.1.38, 3.5.5.4), encoded by CLOINNGCF_020709385_18245 or CLOINNGCF_020709385_19385. Rhea 21016, 21017; KEGG R00485; MetaNetX MNXR96056.
- L-Aspartate + ATP + Ammonium → AMP + L-Asparagine + H+ + Diphosphate in the cytosol. Asparagine synthetase (EC 6.3.1.1, 6.3.5.4), encoded by CLOINNGCF_020709385_07305. Rhea 11372, 11373; KEGG R00483; MetaNetX MNXR96060.
- D-Aspartate ⇌ L-Aspartate in the cytosol. Aspartate racemase (EC 5.1.1.13), encoded by CLOINNGCF_020709385_20325. Rhea 14973, 14974; KEGG R00491; MetaNetX MNXR96097.
- L-Aspartate → Fumarate + Ammonium in the cytosol. L-aspartase (EC 4.3.1.1), encoded by CLOINNGCF_020709385_11735. Rhea 16601, 16602; KEGG R00490; MetaNetX MNXR96099.

Genes: CLOINNGCF_020709385_03275, CLOINNGCF_020709385_09255, CLOINNGCF_020709385_10395, CLOINNGCF_020709385_17140, CLOINNGCF_020709385_00890, CLOINNGCF_020709385_02200, CLOINNGCF_020709385_18245, CLOINNGCF_020709385_19385, CLOINNGCF_020709385_11680, CLOINNGCF_020709385_14110, CLOINNGCF_020709385_07305, CLOINNGCF_020709385_20325, CLOINNGCF_020709385_11735, CLOINNGCF_020709385_03120, CLOINNGCF_020709385_12060, CLOINNGCF_020709385_06310